Pentose phosphate pathway in Bordetella pertussis Tohama I
Subsystem of Bordetella pertussis Tohama I SEED model (ModelSEED/ProjectNotebooks), a genome-scale metabolic model of Bordetella pertussis Tohama I. It holds 4 reactions and 3 genes.

1. Sedoheptulose-7-phosphate:D-glyceraldehyde-3-phosphate, EC 2.2.1.1
   Glyceraldehyde3-phosphate + Sedoheptulose7-phosphate <=> ribose-5-phosphate + D-Xylulose5-phosphate  (cytosol)
   Genes: peg.871

2. D-Fructose 6-phosphate:D-glyceraldehyde-3-phosphate glycolaldehyde, EC 2.2.1.1
   D-fructose-6-phosphate + Glyceraldehyde3-phosphate <=> D-Xylulose5-phosphate + D-Erythrose4-phosphate  (cytosol)
   Genes: peg.871

3. D-Ribulose-5-phosphate 3-epimerase, EC 5.1.3.1
   D-Ribulose5-phosphate <=> D-Xylulose5-phosphate  (cytosol)
   Genes: peg.2881

4. Sedoheptulose-7-phosphate:D-glyceraldehyde-3-phosphate, EC 2.2.1.2
   Glyceraldehyde3-phosphate + Sedoheptulose7-phosphate <=> D-fructose-6-phosphate + D-Erythrose4-phosphate  (cytosol)
   Genes: peg.1271

Genes: peg.871, peg.1271, peg.2881